One subsystem of Path2Models BMID000000140878, a genome-scale metabolic model of Eggerthella lenta (strain ATCC 25559 / DSM 2243 / JCM 9979 / NCTC 11813 / VPI 0255): 1 reaction and 4 genes.
The model assigns no subsystems; reactions are grouped by the KEGG pathway of their KEGG reaction, so a group may be only a fragment of its pathway. Arrows are two-way because the pipeline did not curate directions.

reaction | equation | compartment | EC | gene rule | PMID
(S)-Hydroxydecanoyl-CoA hydro-lyase | H2O + trans-dec-2-enoyl-CoA ⇌ (S)-3-hydroxydecanoyl-CoA | intracellular | 4.2.1.17, 4.2.1.74 | MetaCyc_GHWY_1854_MONOMER or MetaCyc_GHWY_1881_MONOMER or MetaCyc_GHWY_2936_MONOMER or MetaCyc_GHWY_3161_MONOMER | -

Subsystem: Fatty acid elongation